One subsystem of AGORA2 Streptococcus agalactiae GB00020, a genome-scale metabolic model of Streptococcus agalactiae GB00020, version 2.01: 4 reactions and 1 gene.

1. GD1b synthase
   CMP-N-acetyl-beta-neuraminate(2-) + ganglioside GM1 <-> CMP + GD1b + H+  (cytosol)
   Genes: SAG0305_RS112265

2. GD2 synthase
   N-Acetyl-D-galactosaminyl-1,4-beta-N-acetylneuraminyl-2,3-alpha-D- galactosyl-1,4-beta-D-glucosylceramide + CMP-N-acetyl-beta-neuraminate(2-) <-> CMP + GD2 + H+  (cytosol)
   Genes: SAG0305_RS112265

3. GQ1 synthase
   CMP-N-acetyl-beta-neuraminate(2-) + GT1a <-> CMP + GQ1 + H+  (cytosol)
   Genes: SAG0305_RS112265

4. GT1b synthase
   CMP-N-acetyl-beta-neuraminate(2-) + N-acetylneuraminosyl-D-galactosyl-N-acetyl-D-galactosaminyl-(N-acetylneuraminosyl)-D-galactosyl-D-glucosylceramide dianion <-> CMP + GT1b + H+  (cytosol)
   Genes: SAG0305_RS112265

Subsystem: O-glycan degradation